bin_29_2_acIII (celawson87/reverseEcology): Amino sugar and nucleotide sugar metabolism
Organism: an organism or community that the file does not name
8 reactions and 8 genes.
The model file names no subsystems; reactions are grouped by the subsystem or pathway that their identifiers have in BiGG, VMH, KEGG or MetaCyc, so a group may be only a fragment of its pathway.

1. Acetyl-CoA:D-glucosamine-1-phosphate N-acetyltransferase (rxn03638_c), EC 2.3.1.157
   D-Glucosamine1-phosphate + Acetyl-CoA => H+ + N-Acetyl-D-glucosamine1-phosphate + CoA  (cytosol)
   Genes: bin_29_2_acIII_CDS_4653 and bin_29_2_acIII_CDS_4653

2. UTP:N-acetyl-alpha-D-glucosamine-1-phosphate uridylyltransferase (rxn00293_c), EC 2.7.7.23
   N-Acetyl-D-glucosamine1-phosphate + UTP <=> PPi + UDP-N-acetylglucosamine  (cytosol)
   Genes: bin_29_2_acIII_CDS_4653 and bin_29_2_acIII_CDS_4653

3. Phosphoenolpyruvate:UDP-N-acetyl-D-glucosamine (rxn00461_c), EC 2.5.1.7
   UDP-N-acetylglucosamine + Phosphoenolpyruvate <=> UDP-N-acetylglucosamine enolpyruvate + H+ + Phosphate  (cytosol)
   Genes: bin_29_2_acIII_CDS_4299

4. UDP-N-acetylmuramate:NADP+ oxidoreductase (rxn02285_c), EC 1.1.1.158, 1.3.1.98
   UDP-MurNAc + NADP <=> NADPH + UDP-N-acetylglucosamine enolpyruvate + H+  (cytosol)
   Genes: bin_29_2_acIII_CDS_3362

5. UDP-N-acetyl-D-glucosamine 4-epimerase (rxn00295_c), EC 5.1.3.2, 5.1.3.7
   UDP-N-acetylglucosamine <=> UDP-N-acetyl-D-galactosamine  (cytosol)
   Genes: bin_29_2_acIII_CDS_4466 or bin_29_2_acIII_CDS_4505

6. N-Acetylneuraminate pyruvate-lyase (pyruvate-phosphorylating) (rxn01316_c), EC 2.5.1.56, 4.1.3.19
   N-Acetyl-D-mannosamine + H2O + Phosphoenolpyruvate => H+ + Phosphate + Neu5Ac  (cytosol)
   Genes: bin_29_2_acIII_CDS_4519

7. CTP:N-acylneuraminate cytidylyltransferase (rxn00827_c), EC 2.7.7.43
   CTP + Neu5Ac => PPi + CMP-N-acetylneuraminate  (cytosol)
   Genes: bin_29_2_acIII_CDS_4520

8. D-Glucosamine 1-phosphate 1,6-phosphomutase (rxn01485_c), EC 5.4.2.10
   D-Glucosamine1-phosphate <=> D-Glucosamine phosphate  (cytosol)
   Genes: bin_29_2_acIII_CDS_2780